One subsystem of iBsu1103 (SophiaSantos/DesignOptimizationMicrobialCommunities), a genome-scale metabolic model of an organism or community that the file does not name: 13 reactions.
The model file names no subsystems; reactions are grouped by the subsystem or pathway that their identifiers have in BiGG, VMH, KEGG or MetaCyc, so a group may be only a fragment of its pathway.

- H+ + L-Glutamyl-tRNA(Glu)_C15H19N6O6R + NADPH_C21H27N7O17P3 ⇌ (S)-4-Amino-5-oxopentanoate + NADP+_C21H26N7O17P3 + tRNA(Glu)_C10H12N5O3R in the cytosol. L-glutamate-semialdehyde: NADP+ (EC 1.2.1.70), no gene assigned.
- 5-Aminolevulinate ⇌ (S)-4-Amino-5-oxopentanoate in the cytosol. (S)-4-Amino-5-oxopentanoate 4,5-aminomutase (EC 5.4.3.8), no gene assigned.
- 2 5-Aminolevulinate → 2 H2O_H2O + H+ + Porphobilinogen_C10H13N2O4 in the cytosol. 5-Aminolevulinate hydro-lyase(adding 5-aminolevulinate and (EC 4.2.1.24), no gene assigned.
- 2 Protoporphyrinogen IX + 3 Oxygen ⇌ 6 H2O_H2O + 2 Protoporphyrin_C34H32N4O4 in the cytosol. Protoporphyrinogen-IX:oxygen oxidoreductase (EC 1.3.3.4), no gene assigned.
- H2O_H2O + 4 Porphobilinogen_C10H13N2O4 → Hydroxymethylbilane_C40H38N4O17 + 4 NH3_H4N in the cytosol. Porphobilinogen ammonia-lyase (polymerizing) (EC 2.5.1.61, 4.3.1.8), no gene assigned.
- Hydroxymethylbilane_C40H38N4O17 ⇌ H2O_H2O + Uroporphyrinogen III in the cytosol. Hydroxymethylbilane hydro-lyase(cyclizing) (EC 4.2.1.75), no gene assigned.
- trans,trans-Farnesyl diphosphate + H2O_H2O + Heme_C34H30FeN4O4 ⇌ Pyrophosphate_H2O7P2 + Heme O in the cytosol. Heme O synthase (EC 2.5.1.-), no gene assigned.
- 2 S-Adenosyl-L-methionine_C15H23N6O5S + Uroporphyrinogen III ⇌ 2 H+ + Precorrin 2 + 2 S-Adenosyl-L-homocysteine in the cytosol. S-Adenosyl-L-methionine:uroporphyrin-III C-methyltransferase (EC 2.1.1.107), no gene assigned.
- NAD+_C21H26N7O14P2 + Precorrin 2 ⇌ Sirohydrochlorin_C42H38N4O16 + H+ + NADH_C21H27N7O14P2 in the cytosol. S-Adenosyl-L-methionine:uroporphyrin-III C-methyltransferase (EC 1.3.1.76), no gene assigned.
- 2 H+ + Siroheme_C42H36FeN4O16 ⇌ Sirohydrochlorin_C42H38N4O16 + Fe2+ in the cytosol. S-Adenosyl-L-methionine:uroporphyrin-III C-methyltransferase (EC 4.99.1.4), no gene assigned.
- Protoporphyrin_C34H32N4O4 + Fe2+ ⇌ 2 H+ + Heme_C34H30FeN4O4 in the cytosol. Protoporphyrin ferro-lyase (EC 4.99.1.1), no gene assigned.
- 4 H+ + Uroporphyrinogen III ⇌ 4 CO2_CO2 + Coproporphyrinogen III in the cytosol. Uroporphyrinogen-III carboxy-lyase (EC 4.1.1.37), no gene assigned.
- 2 S-Adenosyl-L-methionine_C15H23N6O5S + Coproporphyrinogen III ⇌ Protoporphyrinogen IX + 2 5'-Deoxyadenosine + 2 CO2_CO2 + 2 L-Methionine in the cytosol. coproporphyrinogen-III:S-adenosyl-L-methionine (EC 1.3.98.3, 1.3.99.22), no gene assigned.

Subsystem: Porphyrin and chlorophyll metabolism